One subsystem of Path2Models BMID000000141230, a genome-scale metabolic model of Spirosoma linguale (strain ATCC 33905 / DSM 74 / LMG 10896): 29 reactions and 28 genes.
The model assigns no subsystems; reactions are grouped by the KEGG pathway of their KEGG reaction, so a group may be only a fragment of its pathway. Arrows are two-way because the pipeline did not curate directions.

- H(+) + crotonoyl-CoA(4-) + FADH2 <-> H(+) + butanoyl-CoA + FAD in the intracellular. Butanoyl-CoA:oxygen 2-oxidoreductase (EC 1.3.3.6, 1.3.8.1, 1.3.8.7, 1.3.99.-, 1.3.99.2, 1.3.99.3), encoded by Slin_1076.
- CoA + 3-oxohexanoyl-CoA <-> acetyl-CoA(4-) + butanoyl-CoA in the intracellular. butanoyl-CoA:acetyl-CoA C-butanoyltransferase (EC 2.3.1.155, 2.3.1.16, 2.3.1.9), encoded by Slin_2669 or Slin_6110 or Slin_5109.
- CoA + 3-oxooctanoyl-CoA <-> acetyl-CoA(4-) + hexanoyl-CoA in the intracellular. Hexanoyl-CoA:acetyl-CoA C-acyltransferase (EC 2.3.1.155, 2.3.1.16, 2.3.1.9), encoded by Slin_5109.
- CoA + 3-oxodecanoyl-CoA <-> acetyl-CoA(4-) + octanoyl-CoA(4-) in the intracellular. Octanoyl-CoA:acetyl-CoA C-acyltransferase (EC 2.3.1.155, 2.3.1.16, 2.3.1.9), encoded by Slin_5109.
- CoA + 3-oxolauroyl-CoA <-> acetyl-CoA(4-) + decanoyl-CoA in the intracellular. Decanoyl-CoA:acetyl-CoA C-acyltransferase (EC 2.3.1.155, 2.3.1.16, 2.3.1.9), encoded by Slin_5109.
- CoA + 3-oxotetradecanoyl-CoA <-> acetyl-CoA(4-) + lauroyl-CoA(4-) in the intracellular. Lauroyl-CoA:acetyl-CoA C-acyltransferase (EC 2.3.1.155, 2.3.1.16, 2.3.1.9), encoded by Slin_5109.
- CoA + 3-oxopalmitoyl-CoA(4-) <-> acetyl-CoA(4-) + myristoyl-CoA(4-) in the intracellular. myristoyl-CoA:acetylCoA C-myristoyltransferase (EC 2.3.1.155, 2.3.1.16, 2.3.1.9), encoded by Slin_5109.
- CoA + acetoacetyl-CoA(4-) <-> 2 acetyl-CoA(4-) in the intracellular. Acetyl-CoA:acetyl-CoA C-acetyltransferase (EC 2.3.1.16, 2.3.1.9), encoded by Slin_2669 or Slin_6110.
- H(+) + FADH2 + trans-hex-2-enoyl-CoA <-> H(+) + hexanoyl-CoA + FAD in the intracellular. Hexanoyl-CoA:(acceptor) 2,3-oxidoreductase (EC 1.3.3.6, 1.3.8.1, 1.3.8.7, 1.3.8.8, 1.3.99.-, 1.3.99.13, 1.3.99.2, 1.3.99.3), encoded by Slin_1076.
- H2O + crotonoyl-CoA(4-) <-> (S)-3-hydroxybutanoyl-CoA(4-) in the intracellular. (S)-3-Hydroxybutanoyl-CoA hydro-lyase (EC 4.2.1.-, 4.2.1.116, 4.2.1.17, 4.2.1.55), encoded by Slin_1507 or Slin_6109 or MetaCyc_GHKB_630_MONOMER or MetaCyc_GHKB_1513_MONOMER or MetaCyc_GHKB_1567_MONOMER or MetaCyc_GHKB_4419_MONOMER.
- H(+) + NADH(2-) + acetoacetyl-CoA(4-) <-> (S)-3-hydroxybutanoyl-CoA(4-) + NAD(+) in the intracellular. (S)-3-Hydroxybutanoyl-CoA:NAD+ oxidoreductase (EC 1.1.1.157, 1.1.1.211, 1.1.1.35), encoded by Slin_4424 or Slin_6109 or Slin_0070 or Slin_0612.
- (R)-3-hydroxybutanoyl-CoA(4-) <-> (S)-3-hydroxybutanoyl-CoA(4-) in the intracellular. (S)-3-Hydroxybutanoyl-CoA 3-epimerase (EC 5.1.2.3), encoded by Slin_6109.
- H(+) + NADH(2-) + 3-oxohexanoyl-CoA <-> (S)-3-hydroxyhexanoyl-CoA + NAD(+) in the intracellular. (S)-hydroxyhexanoyl-CoA:NAD+ oxidoreductase (EC 1.1.1.211, 1.1.1.35), encoded by Slin_4424 or Slin_6109.
- H2O + trans-hex-2-enoyl-CoA <-> (S)-3-hydroxyhexanoyl-CoA in the intracellular. (S)-Hydroxyhexanoyl-CoA hydro-lyase (EC 4.2.1.-, 4.2.1.17, 4.2.1.74), encoded by Slin_1507 or Slin_6109.
- H(+) + NADH(2-) + 3-oxooctanoyl-CoA <-> (S)-3-hydroxyoctanoyl-CoA + NAD(+) in the intracellular. (S)-hydroxyoctanoyl-CoA:NAD+ oxidoreductase (EC 1.1.1.211, 1.1.1.35), encoded by Slin_4424 or Slin_6109.
- H2O + trans-oct-2-enoyl-CoA <-> (S)-3-hydroxyoctanoyl-CoA in the intracellular. (S)-Hydroxyoctanoyl-CoA hydro-lyase (EC 4.2.1.17, 4.2.1.74), encoded by Slin_1507 or Slin_6109.
- H(+) + NADH(2-) + 3-oxodecanoyl-CoA <-> (S)-3-hydroxydecanoyl-CoA + NAD(+) in the intracellular. (S)-hydroxydecanoyl-CoA:NAD+ oxidoreductase (EC 1.1.1.211, 1.1.1.35), encoded by Slin_4424 or Slin_6109.
- H2O + trans-dec-2-enoyl-CoA <-> (S)-3-hydroxydecanoyl-CoA in the intracellular. (S)-Hydroxydecanoyl-CoA hydro-lyase (EC 4.2.1.17, 4.2.1.74), encoded by Slin_1507 or Slin_6109 or MetaCyc_GHKB_630_MONOMER or MetaCyc_GHKB_1513_MONOMER or MetaCyc_GHKB_1567_MONOMER or MetaCyc_GHKB_4419_MONOMER or MetaCyc_GHKB_5686_MONOMER.
- H(+) + NADH(2-) + 3-oxolauroyl-CoA <-> (S)-3-hydroxylauroyl-CoA + NAD(+) in the intracellular. (S)-3-hydroxydodecanoyl-CoA:NAD+ oxidoreductase (EC 1.1.1.211, 1.1.1.35), encoded by Slin_4424 or Slin_6109.
- H2O + trans-dodec-2-enoyl-CoA(4-) <-> (S)-3-hydroxylauroyl-CoA in the intracellular. (S)-3-Hydroxydodecanoyl-CoA hydro-lyase (EC 4.2.1.17, 4.2.1.74), encoded by Slin_1507 or Slin_6109.
- H(+) + NADH(2-) + aldehyde <-> NAD(+) + a primary alcohol in the intracellular. primary_alcohol:NAD+ oxidoreductase (EC 1.1.1.1, 1.1.1.71), encoded by Slin_3540 or MetaCyc_GHKB_1811_MONOMER or MetaCyc_GHKB_3958_MONOMER.
- H(+) + NADH(2-) + 3-oxotetradecanoyl-CoA <-> (S)-3-hydroxytetradecanoyl-CoA + NAD(+) in the intracellular. (S)-3-Hydroxytetradecanoyl-CoA:NAD+ oxidoreductase (EC 1.1.1.211, 1.1.1.35), encoded by Slin_4424 or Slin_6109.
- H2O + trans-tetradec-2-enoyl-CoA <-> (S)-3-hydroxytetradecanoyl-CoA in the intracellular. (S)-3-Hydroxytetradecanoyl-CoA hydro-lyase (EC 4.2.1.17, 4.2.1.74), encoded by Slin_1507 or Slin_6109.
- H2O + aldehyde + NAD(+) <-> 2 H(+) + NADH(2-) + fatty acid anion in the intracellular. Aldehyde:NAD+ oxidoreductase (EC 1.2.1.3, 1.2.1.5), encoded by Slin_1742 or Slin_2333 or Slin_3069 or MetaCyc_GHKB_801_MONOMER or MetaCyc_GHKB_1010_MONOMER or MetaCyc_GHKB_1751_MONOMER or MetaCyc_GHKB_3093_MONOMER or MetaCyc_GHKB_4440_MONOMER or MetaCyc_GHKB_2349_MONOMER.
- H(+) + NADH(2-) + 3-oxopalmitoyl-CoA(4-) <-> NAD(+) + (S)-3-hydroxypalmitoyl-CoA in the intracellular. (S)-3-Hydroxyhexadecanoyl-CoA:NAD+ oxidoreductase (EC 1.1.1.211, 1.1.1.35), encoded by Slin_4424 or Slin_6109.
- H2O + (E)-hexadec-2-enoyl-CoA <-> (S)-3-hydroxypalmitoyl-CoA in the intracellular. (S)-3-Hydroxyhexadecanoyl-CoA hydro-lyase (EC 4.2.1.17, 4.2.1.74), encoded by Slin_1507 or Slin_6109.
- trans,cis-Lauro-2,6-dienoyl-CoA <-> cis,cis-3,6-Dodecadienoyl-CoA in the intracellular. cis,cis-3,6-Dodecadienoyl-CoA delta3-cis-delta2-trans-isomerase (EC 5.3.3.8), encoded by Slin_6109.
- H(+) + CO(2) + crotonoyl-CoA(4-) + FADH2 <-> 2 H(+) + glutaryl-CoA(5-) + FAD in the intracellular. Glutaryl-CoA:(acceptor) 2,3-oxidoreductase (decarboxylating) (EC 1.3.8.6, 1.3.99.7), encoded by Slin_1026.
- diphosphate(3-) + AMP + palmitoyl-CoA <-> palmitate + CoA + ATP in the intracellular. Palmitate:CoA ligase (AMP-forming) (EC 6.2.1.12, 6.2.1.3), encoded by Slin_5859.

Subsystem: Fatty acid degradation